A KEGG organism pathway
Organism: Frigoribacterium sp. NBH87 (Prokaryotes > Bacteria > Actinomycetota > Frigoribacterium)
Projected from a reference pathway through KEGG orthologs, so not all of it need apply to this organism.

[Reaction sequence 1 (genes listed for only part of it)]
Step 1: Acetyl-CoA => Malonyl-CoA. ATP + Acetyl-CoA + HCO3- <=> ADP + Orthophosphate + Malonyl-CoA (R00742, EC 6.4.1.2). Catalysed by acetyl-CoA/propionyl-CoA/long-chain acyl-CoA carboxylase, biotin carboxylase, biotin carboxyl carrier protein: F1C15_02675, F1C15_14015.
Step 2: Malonyl-CoA => Malonyl-[acyl-carrier protein]. Malonyl-CoA + Acyl-carrier protein <=> CoA + Malonyl-[acyl-carrier protein] (R01626, EC 2.3.1.39). Catalysed by [acyl-carrier-protein] S-malonyltransferase: F1C15_00655.
Step 3: From the substrate of step 1: Acetyl-CoA => Acetyl-[acyl-carrier protein]. Reaction R01624. No gene is listed for this step.
Step 4: Acetyl-[acyl-carrier protein] + Malonyl-[acyl-carrier protein] => Acetoacetyl-[acp]. Acetyl-[acyl-carrier protein] + Malonyl-[acyl-carrier protein] <=> Acetoacetyl-[acp] + CO2 + Acyl-carrier protein (R04355, EC 2.3.1.179). Catalysed by 3-oxoacyl-[acyl-carrier-protein] synthase II: fabF (F1C15_00640).
Alternative to steps 3-4: Acetyl-CoA + Malonyl-[acyl-carrier protein] => Acetoacetyl-[acp]. Acetyl-CoA + Malonyl-[acyl-carrier protein] <=> Acetoacetyl-[acp] + CoA + CO2 (R10707, EC 2.3.1.180). Catalysed by 3-oxoacyl-[acyl-carrier-protein] synthase III: F1C15_00650, F1C15_10430, F1C15_10450.

[Further reactions]
Acetoacetyl-[acp] => (3R)-3-Hydroxybutanoyl-[acyl-carrier protein]. (3R)-3-Hydroxybutanoyl-[acyl-carrier protein] + NADP+ <=> Acetoacetyl-[acp] + NADPH + H+ (R04533, EC 1.1.1.100). Catalysed by 3-oxoacyl-[acyl-carrier protein] reductase: F1C15_03945.
Butyryl-[acp] + Malonyl-[acyl-carrier protein] => 3-Oxohexanoyl-[acp]. Butyryl-[acp] + Malonyl-[acyl-carrier protein] <=> 3-Oxohexanoyl-[acp] + CO2 + Acyl-carrier protein (R04952, EC 2.3.1.179). Catalysed by 3-oxoacyl-[acyl-carrier-protein] synthase II: fabF.
3-Oxohexanoyl-[acp] => (3R)-3-Hydroxyhexanoyl-[acyl-carrier protein]. (3R)-3-Hydroxyhexanoyl-[acyl-carrier protein] + NADP+ <=> 3-Oxohexanoyl-[acp] + NADPH + H+ (R04953, EC 1.1.1.100). Catalysed by 3-oxoacyl-[acyl-carrier protein] reductase: F1C15_03945.
Hexanoyl-[acp] + Malonyl-[acyl-carrier protein] => 3-Oxooctanoyl-[acp]. Hexanoyl-[acp] + Malonyl-[acyl-carrier protein] <=> 3-Oxooctanoyl-[acp] + CO2 + Acyl-carrier protein (R04957, EC 2.3.1.179). Catalysed by 3-oxoacyl-[acyl-carrier-protein] synthase II: fabF.
3-Oxooctanoyl-[acp] => (3R)-3-Hydroxyoctanoyl-[acyl-carrier protein]. (3R)-3-Hydroxyoctanoyl-[acyl-carrier protein] + NADP+ <=> 3-Oxooctanoyl-[acp] + NADPH + H+ (R04536, EC 1.1.1.100). Catalysed by 3-oxoacyl-[acyl-carrier protein] reductase: F1C15_03945.
Octanoyl-[acp] + Malonyl-[acyl-carrier protein] => 3-Oxodecanoyl-[acp]. Octanoyl-[acp] + Malonyl-[acyl-carrier protein] <=> 3-Oxodecanoyl-[acp] + CO2 + Acyl-carrier protein (R04960, EC 2.3.1.179). Catalysed by 3-oxoacyl-[acyl-carrier-protein] synthase II: fabF.
3-Oxodecanoyl-[acp] => (3R)-3-Hydroxydecanoyl-[acyl-carrier protein]. (3R)-3-Hydroxydecanoyl-[acyl-carrier protein] + NADP+ <=> 3-Oxodecanoyl-[acp] + NADPH (R04534, EC 1.1.1.100). Catalysed by 3-oxoacyl-[acyl-carrier protein] reductase: F1C15_03945.
Decanoyl-[acp] + Malonyl-[acyl-carrier protein] => 3-Oxododecanoyl-[acp]. Decanoyl-[acp] + Malonyl-[acyl-carrier protein] <=> 3-Oxododecanoyl-[acp] + CO2 + Acyl-carrier protein (R04963, EC 2.3.1.179). Catalysed by 3-oxoacyl-[acyl-carrier-protein] synthase II: fabF.
3-Oxododecanoyl-[acp] => (3R)-3-Hydroxydodecanoyl-[acyl-carrier protein]. (3R)-3-Hydroxydodecanoyl-[acyl-carrier protein] + NADP+ <=> 3-Oxododecanoyl-[acp] + NADPH + H+ (R04964, EC 1.1.1.100). Catalysed by 3-oxoacyl-[acyl-carrier protein] reductase: F1C15_03945.
Dodecanoyl-[acyl-carrier protein] + Malonyl-[acyl-carrier protein] => 3-Oxotetradecanoyl-[acp]. Dodecanoyl-[acyl-carrier protein] + Malonyl-[acyl-carrier protein] <=> 3-Oxotetradecanoyl-[acp] + CO2 + Acyl-carrier protein (R04726, EC 2.3.1.179). Catalysed by 3-oxoacyl-[acyl-carrier-protein] synthase II: fabF.
3-Oxotetradecanoyl-[acp] => (3R)-3-Hydroxytetradecanoyl-[acyl-carrier protein]. (3R)-3-Hydroxytetradecanoyl-[acyl-carrier protein] + NADP+ <=> 3-Oxotetradecanoyl-[acp] + NADPH + H+ (R04566, EC 1.1.1.100). Catalysed by 3-oxoacyl-[acyl-carrier protein] reductase: F1C15_03945.
Tetradecanoyl-[acp] + Malonyl-[acyl-carrier protein] => 3-Oxohexadecanoyl-[acp]. Tetradecanoyl-[acp] + Malonyl-[acyl-carrier protein] <=> 3-Oxohexadecanoyl-[acp] + CO2 + Acyl-carrier protein (R04968, EC 2.3.1.179). Catalysed by 3-oxoacyl-[acyl-carrier-protein] synthase II: fabF.
3-Oxohexadecanoyl-[acp] => (3R)-3-Hydroxypalmitoyl-[acyl-carrier protein]. (3R)-3-Hydroxypalmitoyl-[acyl-carrier protein] + NADP+ <=> 3-Oxohexadecanoyl-[acp] + NADPH + H+ (R04543, EC 1.1.1.100). Catalysed by 3-oxoacyl-[acyl-carrier protein] reductase: F1C15_03945.
(S)-3-Hydroxyhexadecanoyl-CoA <=> 3-Oxopalmitoyl-CoA. (S)-3-Hydroxyhexadecanoyl-CoA + NAD+ <=> 3-Oxopalmitoyl-CoA + NADH + H+ (R04737, EC 1.1.1.35). Catalysed by 3-hydroxyacyl-CoA dehydrogenase: F1C15_08210.
3-Oxopalmitoyl-CoA <=> Tetradecanoyl-CoA + Acetyl-CoA. Tetradecanoyl-CoA + Acetyl-CoA <=> CoA + 3-Oxopalmitoyl-CoA (R03991, EC 2.3.1.16). Catalysed by acetyl-CoA acyltransferase: F1C15_01400.
(S)-3-Hydroxytetradecanoyl-CoA <=> 3-Oxotetradecanoyl-CoA. (S)-3-Hydroxytetradecanoyl-CoA + NAD+ <=> 3-Oxotetradecanoyl-CoA + NADH (R04739, EC 1.1.1.35). Catalysed by 3-hydroxyacyl-CoA dehydrogenase: F1C15_08210.
3-Oxotetradecanoyl-CoA <=> Lauroyl-CoA + Acetyl-CoA. Lauroyl-CoA + Acetyl-CoA <=> CoA + 3-Oxotetradecanoyl-CoA (R03858, EC 2.3.1.16). Catalysed by acetyl-CoA acyltransferase: F1C15_01400.
(S)-3-Hydroxydodecanoyl-CoA <=> 3-Oxododecanoyl-CoA. (S)-3-Hydroxydodecanoyl-CoA + NAD+ <=> 3-Oxododecanoyl-CoA + NADH + H+ (R04741, EC 1.1.1.35). Catalysed by 3-hydroxyacyl-CoA dehydrogenase: F1C15_08210.
3-Oxododecanoyl-CoA <=> Decanoyl-CoA + Acetyl-CoA. Decanoyl-CoA + Acetyl-CoA <=> CoA + 3-Oxododecanoyl-CoA (R04742, EC 2.3.1.16). Catalysed by acetyl-CoA acyltransferase: F1C15_01400.
(S)-Hydroxydecanoyl-CoA <=> 3-Oxodecanoyl-CoA. (S)-Hydroxydecanoyl-CoA + NAD+ <=> 3-Oxodecanoyl-CoA + NADH + H+ (R04743, EC 1.1.1.35). Catalysed by 3-hydroxyacyl-CoA dehydrogenase: F1C15_08210.
3-Oxodecanoyl-CoA <=> Octanoyl-CoA + Acetyl-CoA. Octanoyl-CoA + Acetyl-CoA <=> CoA + 3-Oxodecanoyl-CoA (R03778, EC 2.3.1.16). Catalysed by acetyl-CoA acyltransferase: F1C15_01400.
(S)-3-Hydroxyoctanoyl-CoA <=> 3-Oxooctanoyl-CoA. (S)-3-Hydroxyoctanoyl-CoA + NAD+ <=> 3-Oxooctanoyl-CoA + NADH + H+ (R04745, EC 1.1.1.35). Catalysed by 3-hydroxyacyl-CoA dehydrogenase: F1C15_08210.
3-Oxooctanoyl-CoA <=> Hexanoyl-CoA + Acetyl-CoA. Hexanoyl-CoA + Acetyl-CoA <=> CoA + 3-Oxooctanoyl-CoA (R04747, EC 2.3.1.16). Catalysed by acetyl-CoA acyltransferase: F1C15_01400.
(S)-Hydroxyhexanoyl-CoA <=> 3-Oxohexanoyl-CoA. (S)-Hydroxyhexanoyl-CoA + NAD+ <=> 3-Oxohexanoyl-CoA + NADH + H+ (R04748, EC 1.1.1.35). Catalysed by 3-hydroxyacyl-CoA dehydrogenase: F1C15_08210.
3-Oxohexanoyl-CoA <=> Butanoyl-CoA + Acetyl-CoA. Acetyl-CoA + Butanoyl-CoA <=> CoA + 3-Oxohexanoyl-CoA (R01177, EC 2.3.1.16). Catalysed by acetyl-CoA acyltransferase: F1C15_01400.
(S)-3-Hydroxybutanoyl-CoA <=> Acetoacetyl-CoA. (S)-3-Hydroxybutanoyl-CoA + NAD+ <=> Acetoacetyl-CoA + NADH + H+ (R01975, EC 1.1.1.35). Catalysed by 3-hydroxyacyl-CoA dehydrogenase: F1C15_08210.
Acetoacetyl-CoA <=> Acetyl-CoA. 2 Acetyl-CoA <=> CoA + Acetoacetyl-CoA (R00238, EC 2.3.1.16). Catalysed by acetyl-CoA acyltransferase: F1C15_01400.
Hexadecanoic acid => Palmitoyl-CoA. ATP + Hexadecanoic acid + CoA <=> AMP + Palmitoyl-CoA + Diphosphate (R01280, EC 6.2.1.3). Catalysed by long-chain-fatty-acid---CoA ligase: F1C15_02570, F1C15_04485, F1C15_04505, F1C15_05590.
Hexadecanoyl-[acp] => 3-Oxostearoyl-[acp]. Hexadecanoyl-[acp] + Malonyl-[acyl-carrier protein] <=> 3-Oxostearoyl-[acp] + Acyl-carrier protein + CO2 (R07762, EC 2.3.1.179). Catalysed by 3-oxoacyl-[acyl-carrier-protein] synthase II: fabF.
3-Oxostearoyl-[acp] => (3R)-3-Hydroxyoctadecanoyl-[acyl-carrier protein]. 3-Oxostearoyl-[acp] + NADPH + H+ <=> (3R)-3-Hydroxyoctadecanoyl-[acyl-carrier protein] + NADP+ (R07763, EC 1.1.1.100). Catalysed by 3-oxoacyl-[acyl-carrier protein] reductase: F1C15_03945.

This pathway is Fatty acid metabolism - Frigoribacterium sp. NBH87.
KEGG pathway frn01212
Class: Pathway map

[Modules complete in this genome]
beta-Oxidation, acyl-CoA synthesis (M00086)
